One subsystem of AGORA2 Streptococcus infantarius subsp infantarius ATCC BAA 102, a genome-scale metabolic model of Streptococcus infantarius subsp infantarius ATCC BAA 102, version 2.01: 18 reactions and 2 genes.

1. Hydrolysis of L-alanyl-L-aspartate, EC 3.4.11.23
   L-alanyl-L-aspartate + H2O <=> L-alanine + L-aspartate  (cytosol)
   Genes: 471872.6.peg.1216 or 471872.6.peg.915

2. Hydrolysis of L-alanyl-L-glutamine, EC 3.4.11.23
   L-alanyl-L-glutamine + H2O <=> L-alanine + L-glutamine  (cytosol)
   Genes: 471872.6.peg.1216 or 471872.6.peg.915

3. Hydrolysis of L-alanyl-L-glutamate, EC 3.4.11.23
   L-alanyl-L-glutamate + H2O <=> L-alanine + L-glutamate  (cytosol)
   Genes: 471872.6.peg.1216 or 471872.6.peg.915

4. Hydrolysis of L-alanylglycine, EC 3.4.11.23
   L-alanylglycine + H2O <=> L-alanine + Glycine  (cytosol)
   Genes: 471872.6.peg.1216 or 471872.6.peg.915

5. Hydrolysis of L-alanyl-L-histidine, EC 3.4.11.23
   L-alanyl-L-histidine + H2O <=> L-alanine + L-histidine  (cytosol)
   Genes: 471872.6.peg.1216 or 471872.6.peg.915

6. Hydrolysis of L-alanyl-L-leucine, EC 3.4.11.23
   L-alanyl-L-leucine + H2O <=> L-alanine + L-leucine  (cytosol)
   Genes: 471872.6.peg.1216 or 471872.6.peg.915

7. Hydrolysis of L-alanyl-L-threonine, EC 3.4.11.23
   L-alanyl-L-threonine + H2O <=> L-alanine + L-threonine  (cytosol)
   Genes: 471872.6.peg.1216 or 471872.6.peg.915

8. Hydrolysis of L-methionyl-L-alanine, EC 3.4.11.23
   H2O + L-methionyl-L-alanine <=> L-alanine + L-methionine  (cytosol)
   Genes: 471872.6.peg.1216 or 471872.6.peg.915

9. Hydrolysis of Glycyl-L-methionine, EC 3.4.11.23
   Glycyl-L-methionine + H2O <=> Glycine + L-methionine  (cytosol)
   Genes: 471872.6.peg.1216 or 471872.6.peg.915

10. Hydrolysis of Glycyl-L-asparagine, EC 3.4.11.23
   Glycyl-L-asparagine + H2O <=> L-asparagine + Glycine  (cytosol)
   Genes: 471872.6.peg.1216 or 471872.6.peg.915

11. Hydrolysis of Glycyl-L-aspartate, EC 3.4.11.23
   Glycyl-L-aspartate + H2O <=> L-aspartate + Glycine  (cytosol)
   Genes: 471872.6.peg.1216 or 471872.6.peg.915

12. Hydrolysis of Glycyl-L-glutamine, EC 3.4.11.23
   Glycyl-L-glutamine + H2O <=> L-glutamine + Glycine  (cytosol)
   Genes: 471872.6.peg.1216 or 471872.6.peg.915

13. Hydrolysis of Glycyl-L-glutamate, EC 3.4.11.23
   Glycyl-L-glutamate + H2O <=> L-glutamate + Glycine  (cytosol)
   Genes: 471872.6.peg.1216 or 471872.6.peg.915

14. Hydrolysis of Glycylleucine, EC 3.4.11.2
   Glycylleucine + H2O <=> Glycine + L-leucine  (cytosol)
   Genes: 471872.6.peg.1216 or 471872.6.peg.915

15. Hydrolysis of Glycylphenylalanine, EC 3.4.11.2
   Glycylphenylalanine + H2O <=> Glycine + L-phenylalanine  (cytosol)
   Genes: 471872.6.peg.1216 or 471872.6.peg.915

16. Hydrolysis of Prolylglycine, EC 3.4.13.18
   Glycylproline + H2O <=> Glycine + L-proline  (cytosol)
   Genes: 471872.6.peg.1216 or 471872.6.peg.915

17. Hydrolysis of Glycyl-L-tyrosine, EC 3.4.11.23
   Glycyl-L-tyrosine + H2O <=> Glycine + L-tyrosine  (cytosol)
   Genes: 471872.6.peg.1216 or 471872.6.peg.915

18. Gly-Cys aminopeptidase
   Gly-Cys + H2O => L-cysteine + Glycine  (cytosol)
   Genes: 471872.6.peg.1216 or 471872.6.peg.915

Genes: 471872.6.peg.1216, 471872.6.peg.915

Subsystem: Peptide metabolism